ProkkaHalomonasModel (EnuhBlaise/Halomonas-elongata-Genome-Scale-Model): Transport, Inner Membrane (part 2 of 2)
Organism: an organism or community that the file does not name
160 reactions and 98 genes.
The model file names no subsystems; reactions are grouped by the subsystem or pathway that their identifiers have in BiGG, VMH, KEGG or MetaCyc, so a group may be only a fragment of its pathway.

88. Manganese (Mn+2) transport in via proton symport (periplasm) (MNt2pp)
   H+ [periplasm] + Mn2+ [periplasm] -> H+ [cytosol] + Mn2+ [cytosol]
   Genes: JKPJFFLP_01306

89. Methanesulfonate transport via ABC system (periplasm) (MSO3abcpp)
   ATP [cytosol] + H2O [cytosol] + Methanesulfonate [periplasm] -> ADP [cytosol] + H+ [cytosol] + Methanesulfonate [cytosol] + Phosphate [cytosol]
   Genes: JKPJFFLP_01672 or JKPJFFLP_03793 or (JKPJFFLP_01671 and JKPJFFLP_04426) or (JKPJFFLP_01672 and JKPJFFLP_04426) or (JKPJFFLP_01672 and JKPJFFLP_04427)

90. Nickel transport out via antiport (periplasm) (NI2t4pp)
   Nickel [cytosol] + H+ [periplasm] + Potassium [periplasm] -> H+ [cytosol] + Potassium [cytosol] + Nickel [periplasm]
   Genes: (JKPJFFLP_02147 and JKPJFFLP_02217) or (JKPJFFLP_02147 and JKPJFFLP_03248) or (JKPJFFLP_02148 and JKPJFFLP_02217) or (JKPJFFLP_02148 and JKPJFFLP_03248)

91. Nitrate transport via ABC system (periplasm) (NO3abcpp), EC 3.6.3.26
   ATP [cytosol] + H2O [cytosol] + Nitrate [periplasm] -> ADP [cytosol] + H+ [cytosol] + Nitrate [cytosol] + Phosphate [cytosol]
   Genes: JKPJFFLP_03793

92. Nitrate transport in via proton symport (periplasm) (NO3t2pp)
   H+ [periplasm] + Nitrate [periplasm] -> H+ [cytosol] + Nitrate [cytosol]
   Genes: JKPJFFLP_03323

93. Oxalate:Formate antiporter (periplasm) (OXFOt4pp)
   Formate [cytosol] + Oxalate [periplasm] <-> Oxalate [cytosol] + Formate [periplasm]

94. Phosphatidate transport via ABC system (n-C12:0, periplasm) (PA120abcpp)
   ATP [cytosol] + H2O [cytosol] + 1,2-didodecanoyl-sn-glycerol 3-phosphate [cytosol] -> ADP [cytosol] + H+ [cytosol] + Phosphate [cytosol] + 1,2-didodecanoyl-sn-glycerol 3-phosphate [periplasm]
   Genes: JKPJFFLP_02490 or JKPJFFLP_04360

95. Phosphatidate transport via ABC system (n-C14:0, periplasm) (PA140abcpp)
   ATP [cytosol] + H2O [cytosol] + 1,2-ditetradecanoyl-sn-glycerol 3-phosphate [cytosol] -> ADP [cytosol] + H+ [cytosol] + Phosphate [cytosol] + 1,2-ditetradecanoyl-sn-glycerol 3-phosphate [periplasm]
   Genes: JKPJFFLP_02490 or JKPJFFLP_04360

96. Phosphatidate transport via ABC system (n-C14:1, periplasm) (PA141abcpp)
   ATP [cytosol] + H2O [cytosol] + 1,2-ditetradec-7-enoyl-sn-glycerol 3-phosphate [cytosol] -> ADP [cytosol] + H+ [cytosol] + Phosphate [cytosol] + 1,2-ditetradec-7-enoyl-sn-glycerol 3-phosphate [periplasm]
   Genes: JKPJFFLP_02490 or JKPJFFLP_04360

97. Phosphatidate transport via ABC system (n-C16:0, periplasm) (PA160abcpp)
   ATP [cytosol] + H2O [cytosol] + 1,2-dihexadecanoyl-sn-glycerol 3-phosphate [cytosol] -> ADP [cytosol] + H+ [cytosol] + Phosphate [cytosol] + 1,2-dihexadecanoyl-sn-glycerol 3-phosphate [periplasm]
   Genes: JKPJFFLP_02490 or JKPJFFLP_04360

98. Phosphatidate transport via ABC system (n-C16:1, periplasm) (PA161abcpp)
   ATP [cytosol] + H2O [cytosol] + 1,2-dihexadec-9-enoyl-sn-glycerol 3-phosphate [cytosol] -> ADP [cytosol] + H+ [cytosol] + Phosphate [cytosol] + 1,2-dihexadec-9-enoyl-sn-glycerol 3-phosphate [periplasm]
   Genes: JKPJFFLP_02490 or JKPJFFLP_04360

99. Phosphatidate transport via ABC system (n-C18:0, periplasm) (PA180abcpp)
   ATP [cytosol] + H2O [cytosol] + 1,2-dioctadecanoyl-sn-glycerol 3-phosphate [cytosol] -> ADP [cytosol] + H+ [cytosol] + Phosphate [cytosol] + 1,2-dioctadecanoyl-sn-glycerol 3-phosphate [periplasm]
   Genes: JKPJFFLP_02490 or JKPJFFLP_04360

100. Phosphatidate transport via ABC system (n-C18:1, periplasm) (PA181abcpp)
   ATP [cytosol] + H2O [cytosol] + 1,2-dioctadec-11-enoyl-sn-glycerol 3-phosphate [cytosol] -> ADP [cytosol] + H+ [cytosol] + Phosphate [cytosol] + 1,2-dioctadec-11-enoyl-sn-glycerol 3-phosphate [periplasm]
   Genes: JKPJFFLP_02490 or JKPJFFLP_04360

101. Phosphatidylethanolamine transport via ABC system (n-C12:0, periplasm) (PE120abcpp)
   ATP [cytosol] + H2O [cytosol] + Phosphatidylethanolamine (didodecanoyl, n-C12:0) [cytosol] -> ADP [cytosol] + H+ [cytosol] + Phosphate [cytosol] + Phosphatidylethanolamine (didodecanoyl, n-C12:0) [periplasm]
   Genes: JKPJFFLP_02490 or JKPJFFLP_04360

102. Phosphatidylethanolamine transport via ABC system (n-C14:0, periplasm) (PE140abcpp)
   ATP [cytosol] + H2O [cytosol] + Phosphatidylethanolamine (ditetradecanoyl, n-C14:0) [cytosol] -> ADP [cytosol] + H+ [cytosol] + Phosphate [cytosol] + Phosphatidylethanolamine (ditetradecanoyl, n-C14:0) [periplasm]
   Genes: JKPJFFLP_02490 or JKPJFFLP_04360

103. Phosphatidylethanolamine transport via ABC system (n-C14:1, periplasm) (PE141abcpp)
   ATP [cytosol] + H2O [cytosol] + Phosphatidylethanolamine (ditetradec-7-enoyl, n-C14:1) [cytosol] -> ADP [cytosol] + H+ [cytosol] + Phosphate [cytosol] + Phosphatidylethanolamine (ditetradec-7-enoyl, n-C14:1) [periplasm]
   Genes: JKPJFFLP_02490 or JKPJFFLP_04360

104. Phosphatidylethanolamine transport via ABC system (n-C16:0, periplasm) (PE160abcpp)
   ATP [cytosol] + H2O [cytosol] + Phosphatidylethanolamine (dihexadecanoyl, n-C16:0) [cytosol] -> ADP [cytosol] + H+ [cytosol] + Phosphate [cytosol] + Phosphatidylethanolamine (dihexadecanoyl, n-C16:0) [periplasm]
   Genes: JKPJFFLP_02490 or JKPJFFLP_04360

105. Phosphatidylethanolamine transport via ABC system (n-C16:1, periplasm) (PE161abcpp)
   ATP [cytosol] + H2O [cytosol] + Phosphatidylethanolamine (dihexadec-9enoyl, n-C16:1) [cytosol] -> ADP [cytosol] + H+ [cytosol] + Phosphate [cytosol] + Phosphatidylethanolamine (dihexadec-9enoyl, n-C16:1) [periplasm]
   Genes: JKPJFFLP_02490 or JKPJFFLP_04360

106. Phosphatidylethanolamine transport via ABC system (n-C18:0, periplasm) (PE180abcpp)
   ATP [cytosol] + H2O [cytosol] + Phosphatidylethanolamine (dioctadecanoyl, n-C18:0) [cytosol] -> ADP [cytosol] + H+ [cytosol] + Phosphate [cytosol] + Phosphatidylethanolamine (dioctadecanoyl, n-C18:0) [periplasm]
   Genes: JKPJFFLP_02490 or JKPJFFLP_04360

107. Phosphatidylglycerol transport via ABC system (n-C12:0, periplasm) (PG120abcpp)
   ATP [cytosol] + H2O [cytosol] + Phosphatidylglycerol (didodecanoyl, n-C12:0) [cytosol] -> ADP [cytosol] + H+ [cytosol] + Phosphate [cytosol] + Phosphatidylglycerol (didodecanoyl, n-C12:0) [periplasm]
   Genes: JKPJFFLP_02490 or JKPJFFLP_04360

108. Phosphatidylglycerol transport via ABC system (n-C14:0, periplasm) (PG140abcpp)
   ATP [cytosol] + H2O [cytosol] + Phosphatidylglycerol (ditetradecanoyl, n-C14:0) [cytosol] -> ADP [cytosol] + H+ [cytosol] + Phosphate [cytosol] + Phosphatidylglycerol (ditetradecanoyl, n-C14:0) [periplasm]
   Genes: JKPJFFLP_02490 or JKPJFFLP_04360

109. Phosphatidylglycerol transport via ABC system (n-C14:1, periplasm) (PG141abcpp)
   ATP [cytosol] + H2O [cytosol] + Phosphatidylglycerol (ditetradec-7-enoyl, n-C14:1) [cytosol] -> ADP [cytosol] + H+ [cytosol] + Phosphate [cytosol] + Phosphatidylglycerol (ditetradec-7-enoyl, n-C14:1) [periplasm]
   Genes: JKPJFFLP_02490 or JKPJFFLP_04360

110. Phosphatidylglycerol transport via ABC system (n-C16:0, periplasm) (PG160abcpp)
   ATP [cytosol] + H2O [cytosol] + Phosphatidylglycerol (dihexadecanoyl, n-C16:0) [cytosol] -> ADP [cytosol] + H+ [cytosol] + Phosphate [cytosol] + Phosphatidylglycerol (dihexadecanoyl, n-C16:0) [periplasm]
   Genes: JKPJFFLP_02490 or JKPJFFLP_04360

111. Phosphatidylglycerol transport via ABC system (n-C16:1, periplasm) (PG161abcpp)
   ATP [cytosol] + H2O [cytosol] + Phosphatidylglycerol (dihexadec-9-enoyl, n-C16:1) [cytosol] -> ADP [cytosol] + H+ [cytosol] + Phosphate [cytosol] + Phosphatidylglycerol (dihexadec-9-enoyl, n-C16:1) [periplasm]
   Genes: JKPJFFLP_02490 or JKPJFFLP_04360

112. Phosphatidylglycerol transport via ABC system (n-C18:0, periplasm) (PG180abcpp)
   ATP [cytosol] + H2O [cytosol] + Phosphatidylglycerol (dioctadecanoyl, n-C18:0) [cytosol] -> ADP [cytosol] + H+ [cytosol] + Phosphate [cytosol] + Phosphatidylglycerol (dioctadecanoyl, n-C18:0) [periplasm]
   Genes: JKPJFFLP_02490 or JKPJFFLP_04360

113. Phosphatidylglycerol transport via ABC system (n-C18:1, periplasm) (PG181abcpp)
   ATP [cytosol] + H2O [cytosol] + Phosphatidylglycerol (dioctadec-11-enoyl, n-C18:1) [cytosol] -> ADP [cytosol] + H+ [cytosol] + Phosphate [cytosol] + Phosphatidylglycerol (dioctadec-11-enoyl, n-C18:1) [periplasm]
   Genes: JKPJFFLP_02490 or JKPJFFLP_04360

114. Phosphatidylglycerophosphate transport via ABC system (n-C12:0, periplasm) (PGP120abcpp)
   ATP [cytosol] + H2O [cytosol] + Phosphatidylglycerophosphate (didodecanoyl, n-C12:0) [cytosol] -> ADP [cytosol] + H+ [cytosol] + Phosphate [cytosol] + Phosphatidylglycerophosphate (didodecanoyl, n-C12:0) [periplasm]
   Genes: JKPJFFLP_02490 or JKPJFFLP_04360

115. Phosphatidylglycerophosphate transport via ABC system (n-C14:0, periplasm) (PGP140abcpp)
   ATP [cytosol] + H2O [cytosol] + Phosphatidylglycerophosphate (ditetradecanoyl, n-C14:0) [cytosol] -> ADP [cytosol] + H+ [cytosol] + Phosphate [cytosol] + Phosphatidylglycerophosphate (ditetradecanoyl, n-C14:0) [periplasm]
   Genes: JKPJFFLP_02490 or JKPJFFLP_04360

116. Phosphatidylglycerophosphate transport via ABC system (n-C14:1, periplasm) (PGP141abcpp)
   ATP [cytosol] + H2O [cytosol] + Phosphatidylglycerophosphate (ditetradec-7-enoyl, n-C14:1) [cytosol] -> ADP [cytosol] + H+ [cytosol] + Phosphate [cytosol] + Phosphatidylglycerophosphate (ditetradec-7-enoyl, n-C14:1) [periplasm]
   Genes: JKPJFFLP_02490 or JKPJFFLP_04360

117. Phosphatidylglycerophosphate transport via ABC system (n-C16:0, periplasm) (PGP160abcpp)
   ATP [cytosol] + H2O [cytosol] + Phosphatidylglycerophosphate (dihexadecanoyl, n-C16:0) [cytosol] -> ADP [cytosol] + H+ [cytosol] + Phosphate [cytosol] + Phosphatidylglycerophosphate (dihexadecanoyl, n-C16:0) [periplasm]
   Genes: JKPJFFLP_02490 or JKPJFFLP_04360

118. Phosphatidylglycerophosphate transport via ABC system (n-C16:1, periplasm) (PGP161abcpp)
   ATP [cytosol] + H2O [cytosol] + Phosphatidylglycerophosphate (dihexadec-9-enoyl, n-C16:1) [cytosol] -> ADP [cytosol] + H+ [cytosol] + Phosphate [cytosol] + Phosphatidylglycerophosphate (dihexadec-9-enoyl, n-C16:1) [periplasm]
   Genes: JKPJFFLP_02490 or JKPJFFLP_04360

119. Phosphatidylglycerophosphate transport via ABC system (n-C18:0, periplasm) (PGP180abcpp)
   ATP [cytosol] + H2O [cytosol] + Phosphatidylglycerophosphate (dioctadecanoyl, n-C18:0) [cytosol] -> ADP [cytosol] + H+ [cytosol] + Phosphate [cytosol] + Phosphatidylglycerophosphate (dioctadecanoyl, n-C18:0) [periplasm]
   Genes: JKPJFFLP_02490 or JKPJFFLP_04360

120. Phosphatidylglycerophosphate transport via ABC system (n-C18:1, periplasm) (PGP181abcpp)
   ATP [cytosol] + H2O [cytosol] + Phosphatidylglycerophosphate (dioctadec-11-enoyl, n-C18:1) [cytosol] -> ADP [cytosol] + H+ [cytosol] + Phosphate [cytosol] + Phosphatidylglycerophosphate (dioctadec-11-enoyl, n-C18:1) [periplasm]
   Genes: JKPJFFLP_02490 or JKPJFFLP_04360

121. L-phenylalanine reversible transport via proton symport (periplasm) (PHEt2rpp)
   H+ [periplasm] + L-Phenylalanine [periplasm] <-> H+ [cytosol] + L-Phenylalanine [cytosol]
   Genes: JKPJFFLP_01667

122. H+/Propionate symporter (periplasm) (PPAt2pp)
   H+ [periplasm] + Propionate (n-C3:0) [periplasm] -> H+ [cytosol] + Propionate (n-C3:0) [cytosol]

123. L-proline transport via ABC system (periplasm) (PROabcpp)
   ATP [cytosol] + H2O [cytosol] + L-Proline [periplasm] -> ADP [cytosol] + H+ [cytosol] + Phosphate [cytosol] + L-Proline [cytosol]
   Genes: JKPJFFLP_00851 or JKPJFFLP_02275 or JKPJFFLP_03322 or JKPJFFLP_05104 or (JKPJFFLP_00850 and JKPJFFLP_00851) or (JKPJFFLP_00851 and JKPJFFLP_03322) or (JKPJFFLP_03846 and JKPJFFLP_05104) or (JKPJFFLP_00761 and JKPJFFLP_02798 and JKPJFFLP_04432)

124. L-proline reversible transport via proton symport (periplasm) (PROt2rpp)
   H+ [periplasm] + L-Proline [periplasm] <-> H+ [cytosol] + L-Proline [cytosol]
   Genes: JKPJFFLP_00350

125. L-Prolinylglycine (Pro-Gly) transport via ABC system (periplasm) (PROGLYabcpp)
   ATP [cytosol] + H2O [cytosol] + L-Prolinylglycine [periplasm] -> ADP [cytosol] + H+ [cytosol] + Phosphate [cytosol] + L-Prolinylglycine [cytosol]
   Genes: (JKPJFFLP_02420 and JKPJFFLP_02421 and JKPJFFLP_02423 and JKPJFFLP_02778) or (JKPJFFLP_02420 and JKPJFFLP_02421 and JKPJFFLP_02423 and JKPJFFLP_03916) or (JKPJFFLP_02420 and JKPJFFLP_02423 and JKPJFFLP_02778 and JKPJFFLP_03915)

126. Putrescine transport via ABC system (periplasm) (PTRCabcpp), EC 3.6.3.31
   ATP [cytosol] + H2O [cytosol] + Putrescine [periplasm] -> ADP [cytosol] + H+ [cytosol] + Phosphate [cytosol] + Putrescine [cytosol]
   Genes: JKPJFFLP_00823 or JKPJFFLP_02918 or (JKPJFFLP_02918 and JKPJFFLP_03896)

127. Putrescine transport in via proton symport (PTRCt2pp)
   H+ [periplasm] + Putrescine [periplasm] -> H+ [cytosol] + Putrescine [cytosol]
   Genes: JKPJFFLP_02077

128. D-ribose transport via ABC system (periplasm) (RIBabcpp), EC 3.6.3.17
   ATP [cytosol] + H2O [cytosol] + D-Ribose [periplasm] -> ADP [cytosol] + H+ [cytosol] + Phosphate [cytosol] + D-Ribose [cytosol]
   Genes: JKPJFFLP_03808 or JKPJFFLP_03939 or JKPJFFLP_04483 or JKPJFFLP_05322 or (JKPJFFLP_03808 and JKPJFFLP_04468) or (JKPJFFLP_03939 and JKPJFFLP_04483) or (JKPJFFLP_03939 and JKPJFFLP_04493) or (JKPJFFLP_03939 and JKPJFFLP_04483 and JKPJFFLP_05323) or (JKPJFFLP_03939 and JKPJFFLP_04493 and JKPJFFLP_05323) or (JKPJFFLP_03939 and JKPJFFLP_04483 and JKPJFFLP_04493 and JKPJFFLP_05323)

129. Salmochelin S4 transport via ABC system periplasm (SALCHS4abcpp)
   ATP [cytosol] + H2O [cytosol] + Salmochelin-S4 [cytosol] -> ADP [cytosol] + H+ [cytosol] + Phosphate [cytosol] + Salmochelin-S4 [periplasm]

130. Sulfite transport via ABC system (periplasm) (SO3abcpp)
   ATP [cytosol] + H2O [cytosol] + Sulfite [periplasm] -> ADP [cytosol] + H+ [cytosol] + Phosphate [cytosol] + Sulfite [cytosol]
   Genes: JKPJFFLP_00822 and JKPJFFLP_03648

131. Spermidine transport via ABC system (periplasm) (SPMDabcpp), EC 3.6.3.31
   ATP [cytosol] + H2O [cytosol] + Spermidine [periplasm] -> ADP [cytosol] + H+ [cytosol] + Phosphate [cytosol] + Spermidine [cytosol]
   Genes: JKPJFFLP_00823

132. Sulfoacetate transport via ABC system (periplasm) (SULFACabcpp)
   ATP [cytosol] + H2O [cytosol] + Sulfoacetate [periplasm] -> ADP [cytosol] + H+ [cytosol] + Phosphate [cytosol] + Sulfoacetate [cytosol]
   Genes: JKPJFFLP_01672 or JKPJFFLP_03793 or (JKPJFFLP_01671 and JKPJFFLP_04426)

133. Taurine transport via ABC system (periplasm) (TAURabcpp), EC 3.6.3.36
   ATP [cytosol] + H2O [cytosol] + Taurine [periplasm] -> ADP [cytosol] + H+ [cytosol] + Phosphate [cytosol] + Taurine [cytosol]
   Genes: JKPJFFLP_03793 or JKPJFFLP_04427 or (JKPJFFLP_01671 and JKPJFFLP_04426) or (JKPJFFLP_01672 and JKPJFFLP_04426) or (JKPJFFLP_01672 and JKPJFFLP_04427) or (JKPJFFLP_04425 and JKPJFFLP_04427)

134. L-tryptophan reversible transport via proton symport (periplasm) (TRPt2rpp)
   H+ [periplasm] + L-Tryptophan [periplasm] <-> H+ [cytosol] + L-Tryptophan [cytosol]
   Genes: JKPJFFLP_01667

135. L-tyrosine reversible transport via proton symport (periplasm) (TYRt2rpp)
   H+ [periplasm] + L-Tyrosine [periplasm] <-> H+ [cytosol] + L-Tyrosine [cytosol]
   Genes: JKPJFFLP_01667

136. UHBZ1t LPAREN pp RPAREN (UHBZ1t_pp)
   H+ [periplasm] + 4-Hydroxybenzoate [periplasm] <-> 4-Hydroxybenzoate [cytosol] + H+ [cytosol]
   Genes: JKPJFFLP_02964

137. Uracil transport in via proton symport (periplasm) (URAt2pp)
   H+ [periplasm] + Uracil [periplasm] -> H+ [cytosol] + Uracil [cytosol]
   Genes: JKPJFFLP_00995

138. Urea transport via facilitate diffusion (periplasm) (UREAtpp)
   Urea [periplasm] <-> Urea [cytosol]
   Genes: JKPJFFLP_01100

139. L-valine transport via ABC system (periplasm) (VALabcpp)
   ATP [cytosol] + H2O [cytosol] + L-Valine [periplasm] -> ADP [cytosol] + H+ [cytosol] + Phosphate [cytosol] + L-Valine [cytosol]
   Genes: JKPJFFLP_02275 or (JKPJFFLP_02621 and JKPJFFLP_02797 and JKPJFFLP_03558) or (JKPJFFLP_02621 and JKPJFFLP_02797 and JKPJFFLP_02798 and JKPJFFLP_03558) or (JKPJFFLP_02621 and JKPJFFLP_02797 and JKPJFFLP_03558 and JKPJFFLP_03561 and JKPJFFLP_04431) or (JKPJFFLP_02623 and JKPJFFLP_02624 and JKPJFFLP_03557 and JKPJFFLP_03558 and JKPJFFLP_03559)

140. L-valine reversible transport via proton symport (periplasm) (VALt2rpp)
   H+ [periplasm] + L-Valine [periplasm] <-> H+ [cytosol] + L-Valine [cytosol]
   Genes: JKPJFFLP_01024

141. L-xylulose transport in via proton symport (periplasm) (XYLUt2pp)
   H+ [periplasm] + L-Xylulose [periplasm] -> H+ [cytosol] + L-Xylulose [cytosol]
   Genes: JKPJFFLP_02178 or (JKPJFFLP_02178 and JKPJFFLP_02179)

142. Zinc transport out via antiport (periplasm) (ZN2t4pp)
   Zinc [cytosol] + H+ [periplasm] + Potassium [periplasm] -> H+ [cytosol] + Potassium [cytosol] + Zinc [periplasm]
   Genes: (JKPJFFLP_02147 and JKPJFFLP_02217) or (JKPJFFLP_02147 and JKPJFFLP_03248) or (JKPJFFLP_02148 and JKPJFFLP_02217) or (JKPJFFLP_02148 and JKPJFFLP_03248)

143. L-cysteine export via ABC system (cytoplasm to periplasm) (CYSabc2pp), EC 3.6.3.21
   ATP [cytosol] + L-Cysteine [cytosol] + H2O [cytosol] -> ADP [cytosol] + H+ [cytosol] + Phosphate [cytosol] + L-Cysteine [periplasm]
   Genes: JKPJFFLP_05395

144. L-cysteine uptake via ABC system (periplasm) (CYSabcpp), EC 3.6.3.21
   ATP [cytosol] + H2O [cytosol] + L-Cysteine [periplasm] -> ADP [cytosol] + L-Cysteine [cytosol] + H+ [cytosol] + Phosphate [cytosol]
   Genes: JKPJFFLP_02273 and JKPJFFLP_02274 and JKPJFFLP_02275

145. L-cysteine export via facilitated transport (CYStpp)
   L-Cysteine [cytosol] -> L-Cysteine [periplasm]
   Genes: JKPJFFLP_01111 or JKPJFFLP_03524 or JKPJFFLP_03576 or JKPJFFLP_04553

146. D-arabinose transport via ABC system (periplasm) (DARBabcpp)
   ATP [cytosol] + H2O [cytosol] + D Arabinose [periplasm] -> ADP [cytosol] + H+ [cytosol] + Phosphate [cytosol] + D Arabinose [cytosol]
   Genes: JKPJFFLP_03808

147. D-arabinose transport via proton antiport (periplasm) (DARBt3ipp)
   H+ [periplasm] + D Arabinose [cytosol] -> H+ [cytosol] + D Arabinose [periplasm]
   Genes: JKPJFFLP_05712

148. Iron (II) transport via ABC system (GTP) (periplasm) (FE2Gabcpp)
   GTP [cytosol] + H2O [cytosol] + Fe2+ [periplasm] -> Fe2+ [cytosol] + GDP [cytosol] + H+ [cytosol] + Phosphate [cytosol]
   Genes: JKPJFFLP_00469

149. Iron(II) transport out via antiport (periplasm) (FE2t4pp)
   Fe2+ [cytosol] + H+ [periplasm] + Potassium [periplasm] -> H+ [cytosol] + Potassium [cytosol] + Fe2+ [periplasm]
   Genes: (JKPJFFLP_02147 and JKPJFFLP_02217) or (JKPJFFLP_02147 and JKPJFFLP_03248) or (JKPJFFLP_02148 and JKPJFFLP_02217) or (JKPJFFLP_02148 and JKPJFFLP_03248)

150. Glutathione export via ABC system (cytoplasm to periplasm) (GTHRDabc2pp)
   ATP [cytosol] + Reduced glutathione [cytosol] + H2O [cytosol] -> ADP [cytosol] + H+ [cytosol] + Phosphate [cytosol] + Reduced glutathione [periplasm]
   Genes: JKPJFFLP_01201 or JKPJFFLP_05395

151. Reduced glutathione via ABC system (periplasm) (GTHRDabcpp)
   ATP [cytosol] + H2O [cytosol] + Reduced glutathione [periplasm] -> ADP [cytosol] + Reduced glutathione [cytosol] + H+ [cytosol] + Phosphate [cytosol]
   Genes: (JKPJFFLP_02420 and JKPJFFLP_02421) or (JKPJFFLP_02421 and JKPJFFLP_02781) or (JKPJFFLP_02420 and JKPJFFLP_02421 and JKPJFFLP_02423) or (JKPJFFLP_02420 and JKPJFFLP_02421 and JKPJFFLP_02781)

152. Indole transport via proton symport, irreversible (periplasm) (INDOLEt2pp)
   H+ [cytosol] + Indole [cytosol] -> H+ [periplasm] + Indole [periplasm]
   Genes: JKPJFFLP_02147

153. Indole transport via proton symport, reversible (periplasm) (INDOLEt2rpp)
   H+ [periplasm] + Indole [periplasm] <-> H+ [cytosol] + Indole [cytosol]

154. L-lysine transport via ABC system (periplasm) (LYSabcpp), EC 3.6.3.21
   ATP [cytosol] + H2O [cytosol] + L-Lysine [periplasm] -> ADP [cytosol] + H+ [cytosol] + L-Lysine [cytosol] + Phosphate [cytosol]
   Genes: JKPJFFLP_02275 or JKPJFFLP_02276 or JKPJFFLP_03428 or (JKPJFFLP_02273 and JKPJFFLP_02275)

155. L-lysine transport out via proton antiport (cytoplasm to periplasm) (LYSt3pp)
   L-Lysine [cytosol] + H+ [periplasm] -> H+ [cytosol] + L-Lysine [periplasm]
   Genes: JKPJFFLP_01615

156. L-lysine transport in via proton symport (periplasm) (LYSt2pp)
   H+ [periplasm] + L-Lysine [periplasm] -> H+ [cytosol] + L-Lysine [cytosol]
   Genes: JKPJFFLP_02499

157. Melibiose transport in via symport (periplasm) (MELIBt2pp)
   H+ [periplasm] + Melibiose [periplasm] -> H+ [cytosol] + Melibiose [cytosol]
   Genes: JKPJFFLP_03156

158. Melibiose transport in via antiport (periplasm) (MELIBt3ipp)
   Melibiose [cytosol] + H+ [periplasm] -> H+ [cytosol] + Melibiose [periplasm]

159. L-threonine transport via ABC system (periplasm) (THRabcpp)
   ATP [cytosol] + H2O [cytosol] + L-Threonine [periplasm] -> ADP [cytosol] + H+ [cytosol] + Phosphate [cytosol] + L-Threonine [cytosol]
   Genes: (JKPJFFLP_02621 and JKPJFFLP_02797 and JKPJFFLP_03558) or (JKPJFFLP_02621 and JKPJFFLP_02797 and JKPJFFLP_02798 and JKPJFFLP_03558)

160. L-threonine efflux transport via proton antiport (periplasm) (THRt2pp)
   L-Threonine [cytosol] + H+ [periplasm] -> H+ [cytosol] + L-Threonine [periplasm]
   Genes: JKPJFFLP_03524